Glycine, serine and threonine metabolism - Streptococcus mutans LJ23 (serotype k)
KEGG pathway smj00260
Organism: Streptococcus mutans LJ23 (serotype k) (Prokaryotes > Bacteria > Bacilli > Streptococcus)
Projected from a reference pathway through KEGG orthologs, so not all of it need apply to this organism.
Class: Metabolism > Amino acid metabolism

Threonine biosynthesis, aspartate => homoserine => threonine (module M00018, complete in this genome):
Step 1: L-Aspartate => 4-Phospho-L-aspartate. ATP + L-Aspartate <=> ADP + 4-Phospho-L-aspartate (R00480, EC 2.7.2.4). Catalysed by aspartate kinase: akh (SMULJ23_0390).
Step 2: 4-Phospho-L-aspartate => L-Aspartate 4-semialdehyde. L-Aspartate 4-semialdehyde + Orthophosphate + NADP+ <=> 4-Phospho-L-aspartate + NADPH + H+ (R02291, EC 1.2.1.11). Catalysed by aspartate-semialdehyde dehydrogenase: asd (SMULJ23_1042).
Step 3: L-Aspartate 4-semialdehyde <=> L-Homoserine. L-Homoserine + NAD+ <=> L-Aspartate 4-semialdehyde + NADH + H+ (R01773, EC 1.1.1.3). Catalysed by homoserine dehydrogenase: hom (SMULJ23_1064). Alternatively: L-Homoserine + NADP+ <=> L-Aspartate 4-semialdehyde + NADPH + H+ (R01775, EC 1.1.1.3). Catalysed by homoserine dehydrogenase: hom.
Step 4: L-Homoserine => O-Phospho-L-homoserine. ATP + L-Homoserine <=> ADP + O-Phospho-L-homoserine (R01771, EC 2.7.1.39). Catalysed by homoserine kinase: thrB (SMULJ23_1063).
Step 5: O-Phospho-L-homoserine => L-Threonine. O-Phospho-L-homoserine + H2O <=> L-Threonine + Orthophosphate (R01466, EC 4.2.3.1). Catalysed by threonine synthase: thrC (SMULJ23_0056).

Serine biosynthesis, glycerate-3P => serine (module M00020, complete in this genome):
Step 1: 3-Phospho-D-glycerate <=> 3-Phosphonooxypyruvate. 3-Phospho-D-glycerate + NAD+ <=> 3-Phosphonooxypyruvate + NADH + H+ (R01513, EC 1.1.1.95). Catalysed by D-3-phosphoglycerate dehydrogenase / 2-oxoglutarate reductase: serA (SMULJ23_0480).
Step 2: 3-Phosphonooxypyruvate <=> O-Phospho-L-serine. O-Phospho-L-serine + 2-Oxoglutarate <=> 3-Phosphonooxypyruvate + L-Glutamate (R04173, EC 2.6.1.52). Catalysed by phosphoserine aminotransferase: serC (SMULJ23_0477).
Step 3: O-Phospho-L-serine => L-Serine. O-Phospho-L-serine + H2O <=> L-Serine + Orthophosphate (R00582, EC 3.1.3.3). Catalysed by phosphoserine phosphatase: serB (SMULJ23_0782).

Further reactions:
  Glycine <=> L-Serine. 5,10-Methylenetetrahydrofolate + Glycine + H2O <=> Tetrahydrofolate + L-Serine (R00945, EC 2.1.2.1). Catalysed by glycine hydroxymethyltransferase: glyA (SMULJ23_0953).
  L-Serine => Pyruvate. L-Serine <=> Pyruvate + Ammonia (R00220, EC 4.3.1.19). Catalysed by threonine dehydratase: ilvA (SMULJ23_1733).
  Dihydrolipoylprotein => Lipoylprotein. Dihydrolipoylprotein + NAD+ <=> Lipoylprotein + NADH + H+ (R03815, EC 1.8.1.4). Catalysed by dihydrolipoyl dehydrogenase: pdhD (SMULJ23_0685), adhD (SMULJ23_0108).
  L-Allothreonine => L-2-Amino-3-oxobutanoic acid. L-Allothreonine + NADP+ <=> L-2-Amino-3-oxobutanoic acid + NADPH + H+ (R10851, EC 1.1.1.381). Catalysed by 3-hydroxy acid dehydrogenase / malonic semialdehyde reductase: ydfG (SMULJ23_0992).
  L-Threonine => 2-Oxobutanoate. L-Threonine <=> 2-Oxobutanoate + Ammonia (R00996, EC 4.3.1.19). Catalysed by threonine dehydratase: ilvA.
  L-Serine <=> D-Serine (R00589, EC 5.1.1.10). Catalysed by amino-acid racemase: SMULJ23_0043.
  L-Serine => L-Tryptophan. L-Serine + Indoleglycerol phosphate <=> L-Tryptophan + D-Glyceraldehyde 3-phosphate + H2O (R02722, EC 4.2.1.20). Catalysed by tryptophan synthase alpha chain: trpA (SMULJ23_1450); tryptophan synthase beta chain: trpB (SMULJ23_1451).
  D-Glycerate => 2-Phospho-D-glycerate. D-Glycerate + ATP <=> 2-Phospho-D-glycerate + ADP (R08572, EC 2.7.1.165). Catalysed by glycerate 2-kinase: grk (SMULJ23_0802).
  2-Phospho-D-glycerate <=> 3-Phospho-D-glycerate (R01518, EC 5.4.2.11). Catalysed by 2,3-bisphosphoglycerate-dependent phosphoglycerate mutase: pmgY (SMULJ23_1389).

Modules complete in this genome:
  Serine biosynthesis, glycerate-3P => serine (M00020)
  Threonine biosynthesis, aspartate => homoserine => threonine (M00018)
